seed:Serine Biosynthesis in Pseudomonas putida KT2440
Subsystem of Pseudomonas putida KT2440 (brsynth/rptools), a genome-scale metabolic model of Pseudomonas putida KT2440. It holds 3 reactions and 3 genes.

- 2-oxoglutarate + O-phospho-L-serine ⇌ 3-phosphonooxypyruvate + L-glutamate in the cytoplasm. RB032AF38 (EC 2.6.1.52), encoded by SERC_PSEPK.
- 3-phospho-D-glycerate + NAD(+) ⇌ H(+) + NADH + 3-phosphonooxypyruvate in the cytoplasm. RD7E92D69 (EC 1.1.1.95), encoded by Q88CM5_PSEPK.
- H2O + O-phospho-L-serine → L-serine + phosphate in the cytoplasm. RD5D4BE96 (EC 3.1.3.3), encoded by Q88DB8_PSEPK.

Genes: SERC_PSEPK, Q88DB8_PSEPK, Q88CM5_PSEPK